Path2Models BMID000000142123: Starch and sucrose metabolism
Organism: Chlamydia trachomatis serovar D (strain D-LC)
9 reactions and 10 genes.
The model assigns no subsystems; reactions are grouped by the KEGG pathway of their KEGG reaction, so a group may be only a fragment of its pathway. Arrows are two-way because the pipeline did not curate directions.

1. alpha-D-Glucose 6-phosphate ketol-isomerase, EC 5.3.1.9
   beta-D-fructofuranose 6-phosphate(2-) ⇌ alpha-D-glucose 6-phosphate(2-)  (intracellular)
   Genes: CTDLC_0378 or MetaCyc_GJU4_399_MONOMER

2. alpha-D-Glucose 1-phosphate 1,6-phosphomutase, EC 5.4.2.10, 5.4.2.2, 5.4.2.5, 5.4.2.6, 5.4.2.8
   alpha-D-glucose 6-phosphate(2-) ⇌ alpha-D-glucose 1-phosphate(2-)  (intracellular)
   Genes: MetaCyc_GJU4_309_MONOMER

3. ATP:alpha-D-glucose-1-phosphate adenylyltransferase, EC 2.7.7.27
   H(+) + ATP + alpha-D-glucose 1-phosphate(2-) ⇌ diphosphate(3-) + ADP-D-glucose  (intracellular)
   Genes: CTDLC_0489 or MetaCyc_GJU4_519_MONOMER

4. ADP-glucose:1,4-alpha-D-glucan 4-alpha-D-glucosyltransferase, EC 2.4.1.21
   linear maltodextrin + ADP ⇌ ADP-D-glucose + linear maltodextrin  (intracellular)
   Genes: CTDLC_0798

5. 1,4-alpha-D-Glucan:1,4-alpha-D-glucan 6-alpha-D-(1,4-alpha-D-glucano)-transferase, EC 2.4.1.18
   linear maltodextrin ⇌ starch  (intracellular)
   Genes: CTDLC_0866

6. 1,4-alpha-D-Glucan:orthophosphate alpha-D-glucosyltransferase, EC 2.4.1.1
   linear maltodextrin + alpha-D-glucose 1-phosphate(2-) ⇌ starch + phosphate  (intracellular)
   Genes: CTDLC_0248

7. R09995
   alpha,alpha-trehalose ⇌ starch  (intracellular)
   Genes: CTDLC_0042

8. 1,4-alpha-D-Glucan:1,4-alpha-D-glucan 4-alpha-D-glycosyltransferase, EC 2.4.1.25
   maltose ⇌ D-glucopyranose + linear maltodextrin  (intracellular)
   Genes: CTDLC_0087

9. maltose glucohydrolase, EC 3.2.1.20
   maltose + H2O ⇌ 2 alpha-D-glucose  (intracellular)
   Genes: CTDLC_0087

Genes: CTDLC_0378, MetaCyc_GJU4_399_MONOMER, CTDLC_0489, MetaCyc_GJU4_519_MONOMER, CTDLC_0866, CTDLC_0248, CTDLC_0087, CTDLC_0798, CTDLC_0042, MetaCyc_GJU4_309_MONOMER